Heme synthesis in Neisseria subflava NJ9703
Subsystem of AGORA 1.03 Neisseria subflava NJ9703, a genome-scale metabolic model of Neisseria subflava NJ9703. It holds 7 reactions and 6 genes.

reaction | equation | compartment | EC | gene rule | PMID
FCLTc: Ferrochelatase, Cytosol | Fe2+ + Protoporphyrin -> 2 H+ + Protoheme | cytosol | - | g.2187.peg.1744 | -
G1SAT: glutamate-1-semialdehyde aminotransferase | L-Glutamate 1-semialdehyde <-> 5-Amino-4-oxopentanoate | cytosol | 5.4.3.8 | g.2187.peg.2193 | -
PPBNGS: Porphobilinogen Synthase | 2 5-Amino-4-oxopentanoate -> 2 H2O + H+ + Porphobilinogen | cytosol | 4.2.1.24 | g.2187.peg.2084 | -
HMBS: Hydroxymethylbilane Synthase | H2O + 4 Porphobilinogen -> Hydroxymethylbilane + 4 Ammonium | cytosol | 2.5.1.61, 4.3.1.8 | g.2187.peg.2195 | -
UPPDC1: Uroporphyrinogen Decarboxylase (Uroporphyrinogen Iii) | 4 H+ + Uroporphyrinogen III -> 4 CO2 + Coproporphyrinogen III | cytosol | 4.1.1.37 | g.2187.peg.869 | -
CPPPGO: Coproporphyrinogen Oxidase (O2 Required) | Coproporphyrinogen III + 2 H+ + O2 -> 2 CO2 + 2 H2O + Protoporphyrinogen IX | cytosol | 1.3.3.3 | g.2187.peg.411 | -
UPPDC2b: uroporphyrinogen decarboxylase (uroporphyrinogen I) | UroporphyrinogenI + 4 H+ -> 4 CO2 + Coproporphyrinogen I | cytosol | - | g.2187.peg.869 | -

Genes: g.2187.peg.411, g.2187.peg.1744, g.2187.peg.2193, g.2187.peg.2195, g.2187.peg.2084, g.2187.peg.869